One subsystem of Path2Models BMID000000142500, a genome-scale metabolic model of Streptococcus pyogenes A20: 40 reactions and 29 genes.
The model assigns no subsystems; reactions are grouped by the KEGG pathway of their KEGG reaction, so a group may be only a fragment of its pathway. Arrows are two-way because the pipeline did not curate directions.

1. D-fructose-1,6-bisphosphate D-glyceraldehyde-3-phosphate-lyase (glycerone-phosphate-forming), EC 4.1.2.13
   D-fructofuranose 1,6-bisphosphate(4-) <-> D-glyceraldehyde 3-phosphate + glycerone phosphate  (intracellular)
   Genes: A20_1652c

2. D-glyceraldehyde-3-phosphate:NAD+ oxidoreductase (phosphorylating), EC 1.2.1.12, 1.2.1.13, 1.2.1.59
   H(+) + NADH(2-) + 3-phosphonato-D-glyceroyl phosphate(4-) <-> D-glyceraldehyde 3-phosphate + NAD(+) + phosphate  (intracellular)
   Genes: A20_0279

3. D-glyceraldehyde-3-phosphate aldose-ketose-isomerase, EC 5.3.1.1
   glycerone phosphate <-> D-glyceraldehyde 3-phosphate  (intracellular)
   Genes: A20_0551

4. D-glyceraldehyde-3-phosphate:NADP+ oxidoreductase (phosphorylating), EC 1.2.1.13, 1.2.1.59
   H(+) + 3-phosphonato-D-glyceroyl phosphate(4-) + NADPH <-> NADP(+) + D-glyceraldehyde 3-phosphate + phosphate  (intracellular)
   Genes: A20_0279

5. Ethanol:NADP+ oxidoreductase, EC 1.1.1.1, 1.1.1.184, 1.1.1.191, 1.1.1.2, 1.1.1.21, 1.1.1.215, 1.1.1.263, 1.1.1.265, 1.1.1.283, 1.1.1.71, 1.1.1.72, 1.1.1.79, 1.1.1.91
   H(+) + NADPH + acetaldehyde <-> ethanol + NADP(+)  (intracellular)
   Genes: A20_0072 or A20_0073

6. ethanol:NAD+ oxidoreductase, EC 1.1.1.1, 1.1.1.6, 1.1.1.71, 1.1.1.78
   H(+) + NADH(2-) + acetaldehyde <-> ethanol + NAD(+)  (intracellular)
   Genes: A20_0072 or A20_0073

7. ethanol:cytochrome c oxidoreductase, EC 1.1.2.8
   2 H(+) + 2 ferrocytochrome c + acetaldehyde <-> 2 ferricytochrome c + ethanol  (intracellular)
   Genes: A20_0072 or A20_0073

8. ethanol:cytochrome c oxidoreductase, EC 1.1.2.7
   2 H(+) + 2 a reduced cytochrome cL + acetaldehyde <-> ethanol + 2 Cytochrome cL  (intracellular)
   Genes: A20_0072 or A20_0073

9. (S)-Lactate:NAD+ oxidoreductase, EC 1.1.1.27
   H(+) + NADH(2-) + pyruvate <-> (S)-lactate + NAD(+)  (intracellular)
   Genes: A20_0911c

10. enzyme N6-(dihydrolipoyl)lysine:NAD+ oxidoreductase, EC 1.8.1.4
   H(+) + NADH(2-) + Enzyme N6-(lipoyl)lysine <-> dihydrolipoylprotein + NAD(+)  (intracellular)
   Genes: A20_0797 or A20_0794 or A20_0795 or A20_0796

11. acetyl-CoA:enzyme N6-(dihydrolipoyl)lysine S-acetyltransferase, EC 2.3.1.12
   dihydrolipoylprotein + acetyl-CoA(4-) <-> CoA + [Dihydrolipoyllysine-residue acetyltransferase] S-acetyldihydrolipoyllysine  (intracellular)
   Genes: A20_0796 or A20_0794 or A20_0795 or A20_0797

12. R03270, EC 1.2.4.1
   H(+) + [Dihydrolipoyllysine-residue acetyltransferase] S-acetyldihydrolipoyllysine + Thiamine diphosphate <-> 2-Hydroxyethyl-ThPP + Enzyme N6-(lipoyl)lysine  (intracellular)
   Genes: A20_0794 or A20_0795 or A20_0796 or A20_0797

13. pyruvate:thiamin diphosphate acetaldehydetransferase (decarboxylating), EC 1.2.4.1, 2.2.1.6, 4.1.1.1
   H(+) + H(+) + pyruvate + Thiamine diphosphate <-> CO(2) + 2-Hydroxyethyl-ThPP  (intracellular)
   Genes: A20_0794 or A20_0795 or A20_0796 or A20_0797

14. pyruvate:ferredoxin 2-oxidoreductase (CoA-acetylating), EC 1.2.7.-, 1.2.7.1
   H(+) + CO(2) + reduced ferredoxin + acetyl-CoA(4-) <-> CoA + oxidized ferredoxin + pyruvate  (intracellular)
   Genes: A20_0794 or A20_0795 or A20_0796 or A20_0797 or A20_1617 or A20_1788c

15. ATP:pyruvate 2-O-phosphotransferase, EC 2.7.1.40
   pyruvate + ATP <-> H(+) + ADP + phosphoenolpyruvate  (intracellular)
   Genes: A20_1022c or A20_0712 or A20_0814 or A20_0815

16. 2-phospho-D-glycerate hydro-lyase (phosphoenolpyruvate-forming), EC 4.2.1.11
   H2O + phosphoenolpyruvate <-> 2-phospho-D-glycerate  (intracellular)
   Genes: A20_0600

17. 2-Phospho-D-glycerate 2,3-phosphomutase, EC 5.4.2.1, 5.4.2.4
   3-phospho-D-glycerate <-> 2-phospho-D-glycerate  (intracellular)
   Genes: A20_0539c or A20_1198c or A20_1552c

18. ATP:oxaloacetate carboxy-lyase (transphosphorylating;phosphoenolpyruvate-forming), EC 4.1.1.49
   CO(2) + ADP + phosphoenolpyruvate <-> ATP + oxaloacetate  (intracellular)
   Genes: A20_0547

19. GTP:oxaloacetate carboxy-lyase (adding GTP;phosphoenolpyruvate-forming), EC 4.1.1.32
   H(+) + oxaloacetate + GTP <-> CO(2) + GDP(2-) + phosphoenolpyruvate  (intracellular)
   Genes: A20_0547

20. ITP:oxaloacetate carboxy-lyase (adding ITP; phosphoenolpyruvate-forming), EC 4.1.1.32, 4.1.1.49
   H(+) + CO(2) + phosphoenolpyruvate + IDP <-> ITP(3-) + oxaloacetate  (intracellular)
   Genes: A20_0547

21. ATP:D-fructose-6-phosphate 1-phosphotransferase, EC 2.7.1.11
   H(+) + D-fructofuranose 1,6-bisphosphate(4-) + ADP <-> ATP + beta-D-fructofuranose 6-phosphate(2-)  (intracellular)
   Genes: A20_1023c

22. alpha-D-Glucose 6-phosphate ketol-isomerase, EC 5.3.1.9
   beta-D-fructofuranose 6-phosphate(2-) <-> alpha-D-glucose 6-phosphate(2-)  (intracellular)
   Genes: A20_0234

23. Protein-N(pai)-phosphohistidine:sugar N(pai)-phosphotransferase, EC 2.7.1.69
   2 H(+) + alpha-D-glucose 6-phosphate(2-) + Protein histidine <-> D-glucopyranose + Protein N(pi)-phospho-L-histidine  (intracellular)
   Genes: A20_1737c

24. Protein-N(pai)-phosphohistidine:sugar N(pai)-phosphotransferase, EC 2.7.1.69
   2 H(+) + arbutin 6-phosphate + Protein histidine <-> hydroquinone O-beta-D-glucopyranoside + Protein N(pi)-phospho-L-histidine  (intracellular)
   Genes: A20_1737c

25. Protein-N(pai)-phosphohistidine:sugar N(pai)-phosphotransferase, EC 2.7.1.69
   2 H(+) + salicin-6-phosphate + Protein histidine <-> salicin + Protein N(pi)-phospho-L-histidine  (intracellular)
   Genes: A20_1737c

26. alpha-D-Glucose 1-phosphate 1,6-phosphomutase, EC 5.4.2.10, 5.4.2.2, 5.4.2.5, 5.4.2.6, 5.4.2.8
   alpha-D-glucose 6-phosphate(2-) <-> alpha-D-glucose 1-phosphate(2-)  (intracellular)
   Genes: A20_0974

27. alpha-D-Glucose 6-phosphate ketol-isomerase, EC 5.1.3.15, 5.3.1.9
   alpha-D-glucose 6-phosphate(2-) <-> beta-D-glucose 6-phosphate(2-)  (intracellular)
   Genes: A20_0234

28. D-glucose-6-phosphate aldose-ketose-isomerase, EC 5.3.1.9
   beta-D-fructofuranose 6-phosphate(2-) <-> beta-D-glucose 6-phosphate(2-)  (intracellular)
   Genes: A20_0234

29. ATP:beta-D-glucose 6-phosphotransferase, EC 2.7.1.1, 2.7.1.2
   H(+) + beta-D-glucose 6-phosphate(2-) + ADP <-> beta-D-glucose + ATP  (intracellular)
   Genes: A20_1291c

30. Polyphosphate:D-glucose 6-phosphotransferase, EC 2.7.1.63
   beta-D-glucose + an oligophosphate <-> an oligophosphate + beta-D-glucose 6-phosphate(2-)  (intracellular)
   Genes: A20_1291c

31. Polyphosphate:D-glucose 6-phosphotransferase, EC 2.7.1.63
   an oligophosphate + alpha-D-glucose <-> an oligophosphate + alpha-D-glucose 6-phosphate(2-)  (intracellular)
   Genes: A20_1291c

32. ATP:alpha-D-glucose 6-phosphotransferase, EC 2.7.1.1, 2.7.1.2
   H(+) + alpha-D-glucose 6-phosphate(2-) + ADP <-> ATP + alpha-D-glucose  (intracellular)
   Genes: A20_1291c

33. alpha-D-Glucose 6-phosphate phosphohydrolase, EC 3.1.3.9
   H2O + alpha-D-glucose 6-phosphate(2-) <-> phosphate + alpha-D-glucose  (intracellular)
   Genes: A20_1291c

34. ADP:D-glucose 6-phosphotransferase, EC 2.7.1.147
   H(+) + AMP + alpha-D-glucose 6-phosphate(2-) <-> ADP + alpha-D-glucose  (intracellular)
   Genes: A20_1291c

35. Arbutin 6-phosphate glucohydrolase, EC 3.2.1.86
   H2O + arbutin 6-phosphate <-> hydroquinone + beta-D-glucose 6-phosphate(2-)  (intracellular)
   Genes: A20_0520 or A20_1119c

36. Salicin 6-phosphate glucohydrolase, EC 3.2.1.86
   H2O + salicin-6-phosphate <-> salicyl alcohol + beta-D-glucose 6-phosphate(2-)  (intracellular)
   Genes: A20_0520 or A20_1119c

37. ADP:D-glucose 6-phosphotransferase, EC 2.7.1.147
   H(+) + AMP + beta-D-glucose 6-phosphate(2-) <-> beta-D-glucose + ADP  (intracellular)
   Genes: A20_1291c

38. D-Fructose-1,6-bisphosphate 1-phosphohydrolase, EC 3.1.3.11
   H2O + D-fructofuranose 1,6-bisphosphate(4-) <-> beta-D-fructofuranose 6-phosphate(2-) + phosphate  (intracellular)
   Genes: A20_1023c

39. ADP:D-fructose-6-phosphate 1-phosphotransferase, EC 2.7.1.146
   H(+) + AMP + D-fructofuranose 1,6-bisphosphate(4-) <-> ADP + beta-D-fructofuranose 6-phosphate(2-)  (intracellular)
   Genes: A20_1023c

40. ATP:3-phospho-D-glycerate 1-phosphotransferase, EC 2.7.2.3
   3-phosphonato-D-glyceroyl phosphate(4-) + ADP <-> 3-phospho-D-glycerate + ATP  (intracellular)
   Genes: A20_1645c

Genes: A20_1652c, A20_0072, A20_0073, A20_0794, A20_0795, A20_0796, A20_0797, A20_0911c, A20_1022c, A20_0712, A20_0814, A20_0815, A20_0600, A20_0539c, A20_1198c, A20_1552c, A20_0279, A20_0551, A20_1023c, A20_1737c, A20_0234, A20_0974, A20_1291c, A20_1645c, A20_0520, A20_1119c, A20_1617, A20_1788c, A20_0547

Subsystem: Glycolysis / Gluconeogenesis